One subsystem of KBase model GCF_000017305.1, a genome-scale metabolic model of Kineococcus radiotolerans SRS30216 = ATCC BAA-149: 56 reactions and 44 genes.
The model file names no subsystems; reactions are grouped by the subsystem or pathway that their identifiers have in BiGG, VMH, KEGG or MetaCyc, so a group may be only a fragment of its pathway.

1. ATP:AMP phosphotransferase, EC 2.7.4.3
   ATP + AMP + H+ ⇌ 2 ADP  (cytosol)
   Genes: KRAD_RS07565

2. 1-(5-Phospho-D-ribosyl)-5-amino-4-imidazolecarboxylate carboxy-lyase, EC 4.1.1.21
   H+ + 5'-Phosphoribosyl-4-carboxy-5-aminoimidazole → CO2 + AIR  (cytosol)
   Genes: (KRAD_RS14370 and KRAD_RS14365) or KRAD_RS14365 or KRAD_RS14370

3. 2-(Formamido)-N1-(5-phosphoribosyl)acetamidine cyclo-ligase (ADP-forming), EC 6.3.3.1
   ATP + 5'-Phosphoribosylformylglycinamidine ⇌ ADP + Phosphate + H+ + AIR  (cytosol)
   Genes: KRAD_RS13650

4. 2'-Deoxyguanosine 5'-monophosphate phosphohydrolase, EC 3.1.3.5
   H2O + dGMP → Phosphate + Deoxyguanosine  (cytosol)
   Genes: KRAD_RS22885 and KRAD_RS15860

5. Deoxyguanosine:orthophosphate ribosyltransferase, EC 2.4.2.1, 2.4.2.4
   Phosphate + Deoxyguanosine ⇌ Guanine + deoxyribose-1-phosphate  (cytosol)
   Genes: KRAD_RS04515 and KRAD_RS14290

6. guanosine:phosphate alpha-D-ribosyltransferase, EC 2.4.2.1, 2.4.2.15
   Phosphate + Guanosine ⇌ Guanine + Ribose 1-phosphate  (cytosol)
   Genes: KRAD_RS04515 and KRAD_RS14290

7. GMP:diphosphate 5-phospho-alpha-D-ribosyltransferase, EC 2.4.2.22, 2.4.2.7, 2.4.2.8
   PRPP + Guanine → PPi + H+ + GMP  (cytosol)
   Genes: KRAD_RS08465 or KRAD_RS04870

8. Guanosine 5'-monophosphate phosphohydrolase, EC 3.1.3.5
   H2O + GMP → Phosphate + Guanosine  (cytosol)
   Genes: KRAD_RS22885 and KRAD_RS15860

9. Guanosine ribohydrolase, EC 3.2.2.1, 3.2.2.8
   H2O + Guanosine ⇌ D-Ribose + Guanine  (cytosol)
   Genes: KRAD_RS00465 and KRAD_RS01560

10. Adenosine ribohydrolase, EC 3.2.2.1, 3.2.2.7, 3.2.2.8
   H2O + Adenosine ⇌ D-Ribose + Adenine  (cytosol)
   Genes: KRAD_RS01560 and KRAD_RS00465

11. Xanthosine ribohydrolase, EC 3.2.2.1, 3.2.2.8
   H2O + Xanthosine ⇌ D-Ribose + XAN  (cytosol)
   Genes: KRAD_RS01560 and KRAD_RS00465

12. Inosine ribohydrolase, EC 3.2.2.1, 3.2.2.2, 3.2.2.8
   H2O + Inosine ⇌ D-Ribose + HYXN  (cytosol)
   Genes: KRAD_RS01560 and KRAD_RS00465

13. IMP:diphosphate phospho-D-ribosyltransferase, EC 2.4.2.8
   PRPP + HYXN → PPi + H+ + IMP  (cytosol)
   Genes: KRAD_RS08465

14. IMP:L-aspartate ligase (GDP-forming), EC 6.3.4.4
   GTP + L-Aspartate + IMP → Phosphate + GDP + 2 H+ + Adenylosuccinate  (cytosol)
   Genes: KRAD_RS13240

15. N6-(1,2-dicarboxyethyl)AMP AMP-lyase (fumarate-forming), EC 4.3.2.2
   Adenylosuccinate ⇌ AMP + Fumarate  (cytosol)
   Genes: KRAD_RS12340

16. 1-(5'-Phosphoribosyl)-5-amino-4-(N-succinocarboxamide)-imidazole AMP-lyase, EC 4.3.2.2
   SAICAR ⇌ H+ + Fumarate + AICAR  (cytosol)
   Genes: KRAD_RS12340

17. 10-Formyltetrahydrofolate:5'-phosphoribosyl-5-amino-4-imidazolecarboxamide formyltransferase, EC 2.1.2.3
   10-Formyltetrahydrofolate + AICAR ⇌ Tetrahydrofolate + FAICAR  (cytosol)
   Genes: KRAD_RS13905

18. 10-Formyltetrahydrofolate:5'-phosphoribosylglycinamide formyltransferase, EC 2.1.2.2
   10-Formyltetrahydrofolate + GAR ⇌ H+ + Tetrahydrofolate + N-Formyl-GAR  (cytosol)
   Genes: KRAD_RS13900

19. 5'-Phosphoribosylformylglycinamide:L-glutamine amido-ligase (ADP-forming), EC 6.3.5.3
   H2O + ATP + L-Glutamine + N-Formyl-GAR → ADP + Phosphate + L-Glutamate + H+ + 5'-Phosphoribosylformylglycinamidine  (cytosol)
   Genes: KRAD_RS13500 and KRAD_RS13505 and KRAD_RS13495

20. IMP 1,2-hydrolase (decyclizing), EC 2.1.2.3, 3.5.4.10
   H2O + IMP ⇌ FAICAR  (cytosol)
   Genes: KRAD_RS13905

21. Inosine 5'-monophosphate phosphohydrolase, EC 3.1.3.5, 3.1.3.99
   H2O + IMP → Phosphate + Inosine  (cytosol)
   Genes: KRAD_RS22885 and KRAD_RS15860

22. inosine:phosphate alpha-D-ribosyltransferase, EC 2.4.2.1, 2.4.2.15
   Phosphate + Inosine ⇌ HYXN + Ribose 1-phosphate  (cytosol)
   Genes: KRAD_RS04515 and KRAD_RS14290

23. hypoxanthine:NAD+ oxidoreductase, EC 1.17.1.4
   H2O + NAD + HYXN ⇌ NADH + H+ + XAN  (cytosol)
   Genes: KRAD_RS00710 or KRAD_RS00715 or KRAD_RS00710

24. xanthine:NAD+ oxidoreductase, EC 1.1.1.204, 1.17.1.4
   H2O + NAD + XAN → NADH + H+ + Urate  (cytosol)
   Genes: KRAD_RS00710 and KRAD_RS00715

25. XMP:pyrophosphate phosphoribosyltransferase, EC 2.4.2.22, 2.4.2.8
   PRPP + XAN → PPi + H+ + XMP  (cytosol)
   Genes: KRAD_RS08465 or KRAD_RS04870

26. Xanthosine 5'-phosphate phosphohydrolase, EC 3.1.3.5
   H2O + XMP → Phosphate + Xanthosine  (cytosol)
   Genes: KRAD_RS22885 and KRAD_RS15860

27. Xanthosine:orthophosphate ribosyltransferase, EC 2.4.2.-, 2.4.2.1
   Phosphate + Xanthosine ⇌ XAN + Ribose 1-phosphate  (cytosol)
   Genes: KRAD_RS04515 and KRAD_RS14290

28. Adenosine:phosphate alpha-D-ribosyltransferase, EC 2.4.2.1
   Phosphate + Adenosine ⇌ Adenine + Ribose 1-phosphate  (cytosol)
   Genes: KRAD_RS04515 and KRAD_RS14290

29. AMP:diphosphate phospho-D-ribosyltransferase, EC 2.4.2.7, 2.4.2.8
   PRPP + Adenine → PPi + AMP + H+  (cytosol)
   Genes: KRAD_RS18790

30. Deoxyadenosine:orthophosphate ribosyltransferase, EC 2.4.2.1
   Phosphate + Deoxyadenosine ⇌ Adenine + deoxyribose-1-phosphate  (cytosol)
   Genes: KRAD_RS04515 and KRAD_RS14290

31. Deoxyinosine:orthophosphate ribosyltransferase, EC 2.4.2.1, 2.4.2.4
   Phosphate + Deoxyinosine ⇌ HYXN + deoxyribose-1-phosphate  (cytosol)
   Genes: KRAD_RS04515 and KRAD_RS14290

32. IMP:NAD+ oxidoreductase, EC 1.1.1.205
   H2O + NAD + IMP ⇌ NADH + H+ + XMP  (cytosol)
   Genes: KRAD_RS04940 and KRAD_RS07400

33. Xanthosine-5'-phosphate:L-glutamine amido-ligase (AMP-forming), EC 6.3.5.2
   H2O + ATP + L-Glutamine + XMP → PPi + AMP + L-Glutamate + 3 H+ + GMP  (cytosol)

34. ATP:GMP phosphotransferase, EC 2.7.4.8
   ATP + H+ + GMP ⇌ ADP + GDP  (cytosol)
   Genes: KRAD_RS19080

35. rxn04457
   5-Hydroxy-2-oxo-4-ureido-2,5-dihydro-1H-imidazole-5-carboxylate → CO2 + (R)-Allantoin  (cytosol)

36. 5-phosphoribosylamine:diphosphate phospho-alpha-D-ribosyltransferase (glutamate-amidating), EC 2.4.2.14
   H2O + L-Glutamine + PRPP → PPi + L-Glutamate + H+ + 5-Phosphoribosylamine  (cytosol)
   Genes: KRAD_RS13645

37. 5-Phospho-D-ribosylamine:glycine ligase (ADP-forming), EC 6.3.4.13
   ATP + Glycine + 5-Phosphoribosylamine → ADP + Phosphate + H+ + GAR  (cytosol)
   Genes: KRAD_RS13345

38. ATP:GDP phosphotransferase, EC 2.7.4.6
   ATP + GDP ⇌ ADP + GTP  (cytosol)
   Genes: KRAD_RS16510

39. Adenosine 5'-monophosphate phosphohydrolase, EC 3.1.3.5
   H2O + AMP → Phosphate + Adenosine  (cytosol)
   Genes: KRAD_RS22885 and KRAD_RS15860

40. Adenosine aminohydrolase, EC 3.5.4.4
   H2O + H+ + Adenosine → NH3 + Inosine  (cytosol)
   Genes: KRAD_RS00770 and KRAD_RS15710 and KRAD_RS04585 and KRAD_RS14215 and KRAD_RS07760 and KRAD_RS12065

41. ATP:(d)GMP phosphotransferase, EC 2.7.4.12, 2.7.4.8
   ATP + H+ + dGMP ⇌ ADP + dGDP  (cytosol)
   Genes: KRAD_RS19080

42. ATP:dGDP phosphotransferase, EC 2.7.4.6
   ATP + dGDP ⇌ ADP + dGTP  (cytosol)
   Genes: KRAD_RS16510

43. 1-(5-Phosphoribosyl)-5-amino-4-carboxyimidazole:L-aspartate ligase (ADP-forming), EC 6.3.2.6
   ATP + L-Aspartate + 5'-Phosphoribosyl-4-carboxy-5-aminoimidazole → ADP + Phosphate + H+ + SAICAR  (cytosol)
   Genes: KRAD_RS13350

44. ATP:IDP phosphotransferase, EC 2.7.4.6
   ATP + IDP ⇌ ADP + ITP  (cytosol)
   Genes: KRAD_RS16510

45. ADPribose ribophosphohydrolase, EC 3.6.1.-, 3.6.1.13, 3.6.1.21
   H2O + ADPribose → AMP + 2 H+ + ribose-5-phosphate  (cytosol)
   Genes: KRAD_RS18310

46. 2'-Deoxyadenosine 5'-diphosphate:oxidized-thioredoxin 2'-oxidoreductase, EC 1.17.4.1
   ADP + trdrd → H2O + dADP + trdox  (cytosol)
   Genes: KRAD_RS07085 and KRAD_RS07080 and KRAD_RS07075

47. ATP:dAMP phosphotransferase, EC 2.7.4.11, 2.7.4.3
   ATP + H+ + dAMP ⇌ ADP + dADP  (cytosol)
   Genes: KRAD_RS07565

48. ATP:dADP phosphotransferase, EC 2.7.4.6
   ATP + dADP ⇌ ADP + dATP  (cytosol)
   Genes: KRAD_RS16510

49. ATP:GTP 3'-diphosphotransferase, EC 2.7.6.5
   ATP + GTP ⇌ AMP + 2 H+ + Guanosine 5'-triphosphate,3'-diphosphate  (cytosol)
   Genes: KRAD_RS18795

50. ATP diphosphate-lyase (cyclizing; 3',5'-cyclic-AMP-forming), EC 4.6.1.1
   ATP → PPi + H+ + cAMP  (cytosol)
   Genes: KRAD_RS10805 or KRAD_RS10805

51. Urea amidohydrolase, EC 3.5.1.5
   H2O + 2 H+ + Urea → CO2 + 2 NH3  (cytosol)
   Genes: KRAD_RS06940 and KRAD_RS06945

52. 2',3'-Cyclic AMP 3'-nucleotidohydrolase, EC 3.1.4.16
   H2O + 2',3'-Cyclic AMP → H+ + 3'-AMP  (cytosol)
   Genes: KRAD_RS12630

53. 2',3'-Cyclic GMP 3'-nucleotidohydrolase, EC 3.1.4.16
   H2O + 2',3'-Cyclic GMP → H+ + Gp  (cytosol)
   Genes: KRAD_RS12630

54. 2'-Deoxyadenosine 5'-monophosphate phosphohydrolase, EC 3.1.3.5
   H2O + dAMP → Phosphate + Deoxyadenosine  (cytosol)
   Genes: KRAD_RS22885 and KRAD_RS15860

55. Deoxyadenosine aminohydrolase, EC 3.5.4.4
   H2O + H+ + Deoxyadenosine → NH3 + Deoxyinosine  (cytosol)
   Genes: KRAD_RS00770 and KRAD_RS15710 and KRAD_RS04585 and KRAD_RS14215 and KRAD_RS07760 and KRAD_RS12065

56. 2'-Deoxyguanosine 5'-diphosphate:oxidized-thioredoxin 2'-oxidoreductase, EC 1.17.4.1
   GDP + trdrd → H2O + dGDP + trdox  (cytosol)
   Genes: KRAD_RS07085 and KRAD_RS07080 and KRAD_RS07075

Genes: KRAD_RS08465, KRAD_RS04515, KRAD_RS14290, KRAD_RS12340, KRAD_RS00710, KRAD_RS00715, KRAD_RS07565, KRAD_RS22885, KRAD_RS15860, KRAD_RS14370, KRAD_RS14365, KRAD_RS01560, KRAD_RS00465, KRAD_RS18790, KRAD_RS13645, KRAD_RS16510, KRAD_RS13240, KRAD_RS19080, KRAD_RS04870, KRAD_RS13350, KRAD_RS13905, KRAD_RS18310, KRAD_RS13345, KRAD_RS07085, KRAD_RS07080, KRAD_RS07075, KRAD_RS18795, KRAD_RS10805, KRAD_RS06940, KRAD_RS06945, KRAD_RS13650, KRAD_RS12630, KRAD_RS04940, KRAD_RS07400, KRAD_RS13500, KRAD_RS13505, KRAD_RS13495, KRAD_RS13900, KRAD_RS00770, KRAD_RS15710, KRAD_RS04585, KRAD_RS14215, KRAD_RS07760, KRAD_RS12065

Subsystem: Purine metabolism